Riboflavin metabolism in Oscillibacter sp. ER4 / Firmicutes bacterium CAG:129 59 24 (metagenomic species pangenome msp_0763)
Subsystem of Gut microbiome atlas model msp_0763, a genome-scale metabolic model of Oscillibacter sp. ER4 / Firmicutes bacterium CAG:129 59 24 (metagenomic species pangenome msp_0763). It holds 6 reactions.
The model file names no subsystems; reactions are grouped by the subsystem or pathway that their identifiers have in BiGG, VMH, KEGG or MetaCyc, so a group may be only a fragment of its pathway.

1. 5-amino-6-(5-phosphoribitylamino)uracil:NADP+ 1'-oxidoreductase, EC 1.1.1.193
   NADPH + H+ + 5-Amino-6--5-phosphoribosylaminouracil => NADP + 5-Amino-6--5-phosphoribitylaminouracil  (cytosol)

2. pyrimidine phosphatase, EC 3.1.3.-
   H2O + 5-Amino-6--5-phosphoribitylaminouracil => Phosphate + H+ + 4--1-D-Ribitylamino-5-aminouracil  (cytosol)

3. 6,7-Dimethyl-8-(1-D-ribityl)lumazine:6,7-dimethyl-8-(1-D-ribityl), EC 2.5.1.9
   4--1-D-Ribitylamino-5-aminouracil + 3-4-dihydroxy-2-butanone4-phosphate <=> 2 H2O + Phosphate + H+ + 6-7-Dimethyl-8--1-D-ribityllumazine  (cytosol)

4. ATP:FMN adenylyltransferase, EC 2.7.7.2
   ATP + FMN => PPi + FAD  (cytosol)

5. Riboflavin-5-phosphate phosphohydrolase (acid optimum), EC 3.1.3.2
   H2O + FMN => Phosphate + H+ + Riboflavin  (cytosol)

6. ATP:riboflavin 5'-phosphotransferase, EC 2.7.1.26
   ATP + Riboflavin => ADP + FMN  (cytosol)